1,3-propanediol biosynthesis (engineered) in Ectocarpus
Subsystem of 16bestgem Ectocarpus sp7, a genome-scale metabolic model of Ectocarpus. It holds 5 reactions and 38 genes.

1. ATP:D-glucose 6-phosphotransferase (GLUCOKIN-RXN)
   D-glucopyranose + ATP → D-glucopyranose 6-phosphate + ADP + H+  (cytosol)
   Genes: (Ec_27_005030_2 and Ec_27_005030_1) or (Ec_02_005390_1) or (Ec_08_000300_1) or (Ec_18_002990_1) or (Ec_20_004670_1) or (Ec_27_005030_1)

2. beta-D-Glucose 6-phosphate ketol-isomerase (PGLUCISOM-RXN)
   α-D-glucose 6-phosphate ⇌ β-D-fructofuranose 6-phosphate  (cytosol)
   Genes: (Ec_13_003530_1) or (Ec_24_002470_1) or (Ec_19_002220_1 and Ec_19_002220_2) or (Ec_13_003810_1 and Ec_13_003530_1) or (Ec_13_003810_1 and Ec_24_002470_1 and Ec_13_003530_1) or (Ec_13_003810_1) or (Ec_19_004310_1)

3. 6-phosphofructokinase (6PFRUCTPHOS-RXN)
   ATP + β-D-fructofuranose 6-phosphate → H+ + ADP + β-D-fructofuranose 1,6-bisphosphate  (cytosol)
   Genes: (Ec_22_000070_1 and Ec_12_002540_1) or (Ec_01_010330_1 and Ec_01_010330_3) or (Ec_20_003010_1) or (Ec_12_002540_1) or (Ec_22_000070_1) or (Ec_14_003880_1) or (Ec_01_010330_1)

4. 1,6-Diphosphofructose aldolase (F16ALDOLASE-RXN)
   β-D-fructofuranose 1,6-bisphosphate ⇌ D-glyceraldehyde 3-phosphate + glycerone phosphate  (cytosol)
   Genes: (Ec_24_003050_2 and Ec_24_003050_1) or (Ec_15_002130_1 and Ec_15_002130_2) or (Ec_10_000880_1) or (Ec_04_002810_1) or (Ec_01_008040_1) or (Ec_28_003140_1) or (Ec_26_000120_1 and Ec_26_000120_2) or (Ec_10_004980_1) or (Ec_14_001680_1) or (Ec_24_003050_1) or (Ec_15_002130_1) or (Ec_26_000120_1) or (Ec_15_002130_2) or (Ec_10_004980_1 and Ec_14_001680_1) or (Ec_24_000970_1) or (Ec_15_003030_1)

5. sn-Glycerol-3-phosphate:NAD+ 2-oxidoreductase (1.1.1.8-RXN)
   glycerone phosphate + NADH + H+ → NAD+ + sn-glycerol 3-phosphate  (cytosol)
   Genes: (Ec_27_006990_1) or (Ec_27_002200_2 and Ec_27_002200_1) or (Ec_05_004870_1) or (Ec_19_004200_1) or (Ec_19_001930_1) or (Ec_19_001930_1 and Ec_27_006990_1)

Genes: Ec_27_006990_1, Ec_27_002200_2, Ec_27_002200_1, Ec_05_004870_1, Ec_19_004200_1, Ec_19_001930_1, Ec_22_000070_1, Ec_12_002540_1, Ec_01_010330_1, Ec_01_010330_3, Ec_20_003010_1, Ec_14_003880_1, Ec_24_003050_2, Ec_24_003050_1, Ec_15_002130_1, Ec_15_002130_2, Ec_10_000880_1, Ec_04_002810_1, Ec_01_008040_1, Ec_28_003140_1, Ec_26_000120_1, Ec_26_000120_2, Ec_10_004980_1, Ec_14_001680_1, Ec_24_000970_1, Ec_15_003030_1, Ec_27_005030_2, Ec_27_005030_1, Ec_02_005390_1, Ec_08_000300_1, Ec_18_002990_1, Ec_20_004670_1, Ec_13_003530_1, Ec_24_002470_1, Ec_19_002220_1, Ec_19_002220_2, Ec_13_003810_1, Ec_19_004310_1